SRR9220417.asm1 (Gibbons-Lab/2021_microbiome_course_data): Glutamate metabolism
Organism: an organism or community that the file does not name
8 reactions and 16 genes.
The model file names no subsystems; reactions are grouped by the subsystem or pathway that their identifiers have in BiGG, VMH, KEGG or MetaCyc, so a group may be only a fragment of its pathway.

reaction | equation | compartment | EC | gene rule | PMID
Glutaminase | L-Glutamine + H2O => L-Glutamate + Ammonium | periplasm | 1.4.1.13, 1.4.7.1, 3.5.1.2, 3.5.1.38, 4.3.3.6, 6.3.4.2, 6.3.5.2, 6.3.5.4, 6.3.5.5 | k141_100_15 | -
UDP N acetylglucosamine diphosphorylase | N-Acetyl-D-glucosamine 1-phosphate + H+ + UTP <=> Diphosphate + UDP-N-acetyl-D-galactosamine | cytosol | 2.7.7.23 | k141_20_7 | -
Glutamine synthetase | ATP + L-Glutamate + Ammonium => ADP + L-Glutamine + H+ + Phosphate | cytosol | 6.3.1.2 | k141_38_46 | -
Glutaminase | L-Glutamine + H2O => L-Glutamate + Ammonium | cytosol | 1.4.1.13, 1.4.7.1, 3.5.1.2, 3.5.1.38, 4.3.3.6, 6.3.4.2, 6.3.5.2, 6.3.5.4, 6.3.5.5 | k141_100_16 or k141_20_12 or k141_20_28 or k141_20_29 or k141_66_63 or (k141_70_17 and k141_70_18) | -
Glutamate dehydrogenase  NAD | L-Glutamate + H2O + NAD+ <=> 2-Oxoglutarate + H+ + NADH + Ammonium | cytosol | 1.4.1.2, 1.4.1.3, 1.4.1.4 | k141_35_3 | -
Glutamate dehydrogenase (NADP) | L-Glutamate + H2O + NADP+ <=> 2-Oxoglutarate + H+ + NADPH + Ammonium | cytosol | 1.4.1.13, 1.4.1.3, 1.4.1.4 | k141_35_3 or (k141_101_25 and k141_20_12) | -
Glutamate synthase  NADH2 | 2-Oxoglutarate + L-Glutamine + H+ + NADH => 2 L-Glutamate + NAD+ | cytosol | 1.4.1.14 | k141_101_25 or k141_20_12 or k141_66_8 or (k141_101_25 and k141_101_26) or (k141_101_25 and k141_35_23) | -
Glutamate synthase (NADPH) | 2-Oxoglutarate + L-Glutamine + H+ + NADPH => 2 L-Glutamate + NADP+ | cytosol | 1.4.1.13 | k141_101_25 or k141_20_12 or k141_66_8 or k141_99_10 or (k141_101_25 and k141_101_26) or (k141_101_25 and k141_20_12) | -

Genes: k141_38_46, k141_35_3, k141_101_25, k141_20_12, k141_100_16, k141_20_28, k141_20_29, k141_66_63, k141_70_17, k141_70_18, k141_100_15, k141_66_8, k141_101_26, k141_35_23, k141_99_10, k141_20_7